One subsystem of Path2Models BMID000000140656, a genome-scale metabolic model of Clostridium difficile (strain 630): 9 reactions and 15 genes.
The model assigns no subsystems; reactions are grouped by the KEGG pathway of their KEGG reaction, so a group may be only a fragment of its pathway. Arrows are two-way because the pipeline did not curate directions.

- 2 H(+) + 3 H2O + 3 NADP(+) + hydrogen selenide <-> 5 H(+) + selenous acid + 3 NADPH in the intracellular. Hydrogen selenide:NADP+ oxidoreductase (EC 1.8.1.2, 1.8.1.9), encoded by CD630_16910 or CD630_21170 or CD630_23560.
- NH4(+) + 2-oxobutanoate + methylselenol <-> L-selenomethionine + H2O in the intracellular. Selenomethionine methanethiol-lyase (deaminating) (EC 4.4.1.1, 4.4.1.11), encoded by CD630_35770.
- diphosphate(3-) + AMP + Sem-tRNA(Met) <-> L-selenomethionine + ATP + tRNA(Met) in the intracellular. Selenomethionine:tRNAMet ligase (AMP-forming) (EC 6.1.1.10), encoded by CD630_35400.
- 5 H(+) + L-selenomethionine + tetrahydropteroyltri-L-glutamate(4-) <-> 5 H(+) + selenohomocysteine + 5-methyltetrahydropteroyltri-L-glutamate(4-) in the intracellular. 5-methyltetrahydropteroyltri-L-glutamate:L-selenohomocysteine Se-methyltransferase (EC 2.1.1.13, 2.1.1.14), encoded by CD630_35960.
- 2 H(+) + NH4(+) + pyruvate + selenohomocysteine <-> 2 H(+) + L-selenocystathionine + H2O in the intracellular. Selenocystathionine L-homocysteine-lyase (deaminating) (EC 4.4.1.8), encoded by CD630_24840 or CD630_26960 or CD630_27330 or CD630_30290 or MetaCyc_GJFE_3264_MONOMER.
- H(+) + phosphate + L-selenocysteinyl-tRNA(Sec) <-> selenophosphate + L-seryl-tRNA(Sec) in the intracellular. selenophosphate:L-seryl-tRNASec selenium transferase (EC 2.9.1.1), encoded by CD630_36420 or MetaCyc_GJFE_3910_MONOMER or MetaCyc_GJFE_2712_MONOMER.
- H2O + ATP + hydrogen selenide <-> H(+) + selenophosphate + AMP + phosphate in the intracellular. ATP:selenide, water phosphotransferase (EC 2.7.9.3), no gene assigned.
- 2 H2O + 2 NADP(+) + methylselenol <-> 2 H(+) + Methylselenic acid + 2 NADPH in the intracellular. methaneselenol:NADP+ oxidoreductase (EC 1.8.1.9), encoded by CD630_16910 or CD630_21170 or CD630_23560.
- H(+) + L-alanine zwitterion + an oxidized electron acceptor + hydrogen selenide <-> AH2 + L-selenocysteine zwitterion in the intracellular. L-selenocysteine selenide-lyase (L-alanine-forming) (EC 4.4.1.16), encoded by MetaCyc_GJFE_3943_MONOMER.

Genes: CD630_16910, CD630_21170, CD630_23560, CD630_35770, CD630_35400, CD630_36420, MetaCyc_GJFE_3910_MONOMER, MetaCyc_GJFE_2712_MONOMER, CD630_24840, CD630_26960, CD630_27330, CD630_30290, MetaCyc_GJFE_3264_MONOMER, CD630_35960, MetaCyc_GJFE_3943_MONOMER

Subsystem: Selenocompound metabolism